Path2Models BMID000000140855: Valine, leucine and isoleucine biosynthesis
Organism: Capnocytophaga canimorsus (strain 5)
16 reactions and 12 genes.
The model assigns no subsystems; reactions are grouped by the KEGG pathway of their KEGG reaction, so a group may be only a fragment of its pathway. Arrows are two-way because the pipeline did not curate directions.

- 3-hydroxy-3-methyl-2-oxobutanoate <=> 2-acetyllactate in the intracellular. 2-Acetolactate methylmutase (EC 1.1.1.86, 5.4.99.3), encoded by Ccan_06000.
- H(+) + 2 pyruvate <=> CO(2) + 2-acetyllactate in the intracellular. pyruvate:pyruvate acetaldehydetransferase (decarboxylating) (EC 2.2.1.6, 4.1.3.18), encoded by Ccan_06010 or Ccan_06020 or MetaCyc_GH4O_614_MONOMER or MetaCyc_GH4O_615_MONOMER.
- H(+) + 2-oxobutanoate + pyruvate <=> (S)-2-hydroxy-2-ethyl-3-oxobutanoate + CO(2) in the intracellular. pyruvate:2-oxobutanoate acetaldehydetransferase (decarboxylating) (EC 2.2.1.6, 4.1.3.18), encoded by Ccan_06010 or Ccan_06020 or MetaCyc_GH4O_614_MONOMER or MetaCyc_GH4O_615_MONOMER.
- (S)-2-hydroxy-2-ethyl-3-oxobutanoate <=> (R)-3-hydroxy-3-methyl-2-oxopentanoate in the intracellular. (S)-2-Aceto-2-hydroxybutanoate:NADP+ oxidoreductase (isomerizing) (EC 1.1.1.86, 5.4.99.3), encoded by Ccan_06000.
- H(+) + (R)-3-hydroxy-3-methyl-2-oxopentanoate + NADPH <=> (2R,3R)-2,3-dihydroxy-3-methylpentanoate + NADP(+) in the intracellular. (R)-2,3-Dihydroxy-3-methylpentanoate:NADP+ oxidoreductase (isomerizing) (EC 1.1.1.86), encoded by Ccan_06000.
- H2O + (S)-3-methyl-2-oxovalerate <=> (2R,3R)-2,3-dihydroxy-3-methylpentanoate in the intracellular. (R)-2,3-Dihydroxy-3-methylpentanoate hydro-lyase (EC 4.2.1.9), encoded by Ccan_06030 or MetaCyc_GH4O_616_MONOMER.
- H(+) + 3-hydroxy-3-methyl-2-oxobutanoate + NADPH <=> NADP(+) + 2,3-dihydroxy-3-methylbutanoate in the intracellular. (R)-2,3-Dihydroxy-3-methylbutanoate:NADP+ oxidoreductase (isomerizing) (EC 1.1.1.86), encoded by Ccan_06000.
- 2,3-dihydroxy-3-methylbutanoate <=> H2O + 3-methyl-2-oxobutanoate in the intracellular. 2,3-Dihydroxy-3-methylbutanoate hydro-lyase (EC 4.2.1.9), encoded by Ccan_06030 or MetaCyc_GH4O_616_MONOMER.
- 3-methyl-2-oxobutanoate + L-glutamate <=> L-valine zwitterion + 2-oxoglutarate in the intracellular. L-Valine:2-oxoglutarate aminotransferase (EC 2.6.1.42, 2.6.1.6), encoded by Ccan_14750 or Ccan_19910 or MetaCyc_GH4O_2044_MONOMER.
- 2-oxoglutarate + L-isoleucine zwitterion <=> (S)-3-methyl-2-oxovalerate + L-glutamate in the intracellular. L-Isoleucine:2-oxoglutarate aminotransferase (EC 2.6.1.42, 2.6.1.67), encoded by Ccan_14750 or Ccan_19910 or MetaCyc_GH4O_2044_MONOMER.
- H2O + L-isoleucine zwitterion + NAD(+) <=> H(+) + NADH(2-) + NH4(+) + (S)-3-methyl-2-oxovalerate in the intracellular. L-Isoleucine:NAD+ oxidoreductase(deaminating) (EC 1.4.1.9), encoded by Ccan_14750 or Ccan_19910.
- H(+) + NADH(2-) + NH4(+) + 4-methyl-2-oxopentanoate <=> L-leucine zwitterion + H2O + NAD(+) in the intracellular. L-leucine:NAD+ oxidoreductase (deaminating) (EC 1.4.1.9), encoded by Ccan_14750 or Ccan_19910.
- 4-methyl-2-oxopentanoate + L-glutamate <=> L-leucine zwitterion + 2-oxoglutarate in the intracellular. L-Leucine:2-oxoglutarate aminotransferase (EC 2.6.1.42, 2.6.1.6, 2.6.1.67), encoded by Ccan_14750 or Ccan_19910 or MetaCyc_GH4O_2044_MONOMER.
- H(+) + NADH(2-) + NH4(+) + 3-methyl-2-oxobutanoate <=> L-valine zwitterion + H2O + NAD(+) in the intracellular. L-Valine:NAD+ oxidoreductase(deaminating) (EC 1.4.1.23, 1.4.1.9), encoded by Ccan_14750 or Ccan_19910.
- 3-methyl-2-oxobutanoate + L-alanine zwitterion <=> L-valine zwitterion + pyruvate in the intracellular. L-Valine:pyruvate aminotransferase (EC 2.6.1.66), encoded by Ccan_14750 or Ccan_19910.
- NH4(+) + 2-oxobutanoate <=> L-threonine zwitterion in the intracellular. L-threonine ammonia-lyase (2-oxobutanoate-forming) (EC 4.3.1.19), encoded by Ccan_05960 or MetaCyc_GH4O_609_MONOMER.

Genes: Ccan_05960, MetaCyc_GH4O_609_MONOMER, Ccan_14750, Ccan_19910, MetaCyc_GH4O_2044_MONOMER, Ccan_06000, Ccan_06030, MetaCyc_GH4O_616_MONOMER, Ccan_06010, Ccan_06020, MetaCyc_GH4O_614_MONOMER, MetaCyc_GH4O_615_MONOMER